A KEGG organism pathway
Organism: Burkholderia humptydooensis MSMB43 (Prokaryotes > Bacteria > Betaproteobacteria > Burkholderia) (part 4 of 10)
The steps and any description are KEGG's general ones. This genome's genes are matched to them by orthology.

[Reaction sequence 41]
3) 2-Dehydro-3-deoxy-6-phospho-D-galactonate <=> D-Glyceraldehyde 3-phosphate. 2-Dehydro-3-deoxy-6-phospho-D-galactonate <=> Pyruvate + D-Glyceraldehyde 3-phosphate (R01064, EC 4.1.2.21). Catalysed by 2-dehydro-3-deoxyphosphogalactonate aldolase: AQ610_03060.
4) D-Glyceraldehyde 3-phosphate <=> 3-Phospho-D-glyceroyl phosphate. Reaction R01061 (gapA), as in step 6 of reaction sequence 9.
5) 3-Phospho-D-glyceroyl phosphate <=> 3-Phospho-D-glycerate. Reaction R01512 (AQ610_15130), as in step 7 of reaction sequence 9.

[Reaction sequence 42]
1) L-Arginine <=> N2-Succinyl-L-arginine. Succinyl-CoA + L-Arginine <=> CoA + N2-Succinyl-L-arginine (R00832, EC 2.3.1.109). Catalysed by arginine N-succinyltransferase: AQ610_06330, AQ610_06335.
2) N2-Succinyl-L-arginine <=> N2-Succinyl-L-ornithine. N2-Succinyl-L-arginine + 2 H2O <=> N2-Succinyl-L-ornithine + CO2 + 2 Ammonia (R04189, EC 3.5.3.23). Catalysed by succinylarginine dihydrolase: AQ610_06345.
3) N2-Succinyl-L-ornithine <=> N-Succinyl-L-glutamate 5-semialdehyde. N2-Succinyl-L-ornithine + 2-Oxoglutarate <=> N-Succinyl-L-glutamate 5-semialdehyde + L-Glutamate (R04217, EC 2.6.1.81). Catalysed by succinylornithine aminotransferase: AQ610_06325.
4) N-Succinyl-L-glutamate 5-semialdehyde <=> N-Succinyl-L-glutamate. N-Succinyl-L-glutamate 5-semialdehyde + NAD+ + H2O <=> N-Succinyl-L-glutamate + NADH + H+ (R05049, EC 1.2.1.71). Catalysed by succinylglutamic semialdehyde dehydrogenase: astD (AQ610_06340).
5) N-Succinyl-L-glutamate <=> L-Glutamate. N-Succinyl-L-glutamate + H2O <=> L-Glutamate + Succinate (R00411, EC 3.5.1.96). Catalysed by succinylglutamate desuccinylase: AQ610_06350.

[Reaction sequence 43]
1) GTP <=> (8S)-3',8-Cyclo-7,8-dihydroguanosine 5'-triphosphate. GTP + S-Adenosyl-L-methionine + Reduced acceptor <=> (8S)-3',8-Cyclo-7,8-dihydroguanosine 5'-triphosphate + 5'-Deoxyadenosine + L-Methionine + Acceptor (R09394, EC 4.1.99.22). Catalysed by GTP 3',8-cyclase: AQ610_05990.
2) (8S)-3',8-Cyclo-7,8-dihydroguanosine 5'-triphosphate <=> Precursor Z. (8S)-3',8-Cyclo-7,8-dihydroguanosine 5'-triphosphate + H2O <=> Precursor Z + Diphosphate (R11372, EC 4.6.1.17). Catalysed by cyclic pyranopterin monophosphate synthase: moaC (AQ610_15180).
3) Precursor Z <=> Molybdopterin. Precursor Z + 2 Thiocarboxy-[sulfur-carrier protein] <=> Molybdopterin + 2 Sulfur-carrier protein (R09395, EC 2.8.1.12). Catalysed by molybdopterin synthase catalytic subunit: AQ610_08275.
4) Molybdopterin <=> Adenylated molybdopterin. ATP + Molybdopterin <=> Diphosphate + Adenylated molybdopterin (R09726, EC 2.7.7.75). Catalysed by molybdopterin adenylyltransferase: AQ610_05820.
5) Adenylated molybdopterin <=> Molybdoenzyme molybdenum cofactor. Adenylated molybdopterin + Molybdate <=> Molybdoenzyme molybdenum cofactor + AMP + H2O (R09735, EC 2.10.1.1). Catalysed by molybdopterin molybdotransferase: AQ610_05980, AQ610_08265.

[Reaction sequence 44]
1) IMP <=> N6-(1,2-Dicarboxyethyl)-AMP. GTP + IMP + L-Aspartate <=> GDP + Orthophosphate + N6-(1,2-Dicarboxyethyl)-AMP (R01135, EC 6.3.4.4). Catalysed by adenylosuccinate synthase: AQ610_08530.
2) N6-(1,2-Dicarboxyethyl)-AMP <=> AMP. N6-(1,2-Dicarboxyethyl)-AMP <=> Fumarate + AMP (R01083, EC 4.3.2.2). Catalysed by adenylosuccinate lyase: AQ610_03280.
3) AMP <=> ADP. ATP + AMP <=> 2 ADP (R00127, EC 2.7.4.3). Catalysed by adenylate kinase: AQ610_14735.
4) ADP <=> ATP. ATP + NDP <=> ADP + Nucleoside triphosphate (R00331, EC 2.7.4.6). Catalysed by nucleoside-diphosphate kinase: AQ610_08455.

[Reaction sequence 45]
1) D-Ribulose 5-phosphate <=> D-Arabinose 5-phosphate. D-Arabinose 5-phosphate <=> D-Ribulose 5-phosphate (R01530, EC 5.3.1.13). Catalysed by arabinose-5-phosphate isomerase: AQ610_04045, AQ610_16075.
2) D-Arabinose 5-phosphate <=> 3-Deoxy-D-manno-octulosonate 8-phosphate. 3-Deoxy-D-manno-octulosonate 8-phosphate + Orthophosphate <=> Phosphoenolpyruvate + D-Arabinose 5-phosphate + H2O (R03254, EC 2.5.1.55). Catalysed by 2-dehydro-3-deoxyphosphooctonate aldolase (KDO 8-P synthase): AQ610_04035, AQ610_06935.
3) 3-Deoxy-D-manno-octulosonate 8-phosphate <=> 3-Deoxy-D-manno-octulosonate. 3-Deoxy-D-manno-octulosonate 8-phosphate + H2O <=> 3-Deoxy-D-manno-octulosonate + Orthophosphate (R03350, EC 3.1.3.45). Catalysed by 3-deoxy-D-manno-octulosonate 8-phosphate phosphatase (KDO 8-P phosphatase): AQ610_04040, AQ610_16080.
4) 3-Deoxy-D-manno-octulosonate <=> CMP-3-deoxy-D-manno-octulosonate. CTP + 3-Deoxy-D-manno-octulosonate <=> Diphosphate + CMP-3-deoxy-D-manno-octulosonate (R03351, EC 2.7.7.38). Catalysed by 3-deoxy-manno-octulosonate cytidylyltransferase (CMP-KDO synthetase): AQ610_14730.

[Reaction sequence 46]
1) beta-D-Glucose 6-phosphate <=> D-Glucono-1,5-lactone 6-phosphate. Reaction R02736 (AQ610_04930, AQ610_18830), as in step 1 of reaction sequence 6.
2) D-Glucono-1,5-lactone 6-phosphate <=> 6-Phospho-D-gluconate. Reaction R02035 (AQ610_04925, AQ610_12580, AQ610_13560), as in step 2 of reaction sequence 6.
3) 6-Phospho-D-gluconate <=> 2-Dehydro-3-deoxy-6-phospho-D-gluconate. 6-Phospho-D-gluconate <=> 2-Dehydro-3-deoxy-6-phospho-D-gluconate + H2O (R02036, EC 4.2.1.12). Catalysed by phosphogluconate dehydratase: AQ610_03255.
4) 2-Dehydro-3-deoxy-6-phospho-D-gluconate <=> D-Glyceraldehyde 3-phosphate + Pyruvate (R05605, EC 4.1.2.14). Catalysed by 2-dehydro-3-deoxyphosphogluconate aldolase / (4S)-4-hydroxy-2-oxoglutarate aldolase: AQ610_03260.

[Reaction sequence 47]
1) Sulfate <=> Adenylyl sulfate. ATP + Sulfate <=> Diphosphate + Adenylyl sulfate (R00529, EC 2.7.7.4). Catalysed by sulfate adenylyltransferase subunit 1: AQ610_14335; sulfate adenylyltransferase subunit 2: AQ610_14340.
2) Adenylyl sulfate <=> 3'-Phosphoadenylyl sulfate. ATP + Adenylyl sulfate <=> ADP + 3'-Phosphoadenylyl sulfate (R00509, EC 2.7.1.25). Catalysed by adenylylsulfate kinase: AQ610_06535.
3) 3'-Phosphoadenylyl sulfate <=> Sulfite. Thioredoxin + 3'-Phosphoadenylyl sulfate <=> Thioredoxin disulfide + Sulfite + Adenosine 3',5'-bisphosphate (R02021, EC 1.8.4.8). Catalysed by phosphoadenosine phosphosulfate reductase: AQ610_14345.
4) Sulfite <=> Hydrogen sulfide. Hydrogen sulfide + 3 NADP+ + 3 H2O <=> Sulfite + 3 NADPH + 3 H+ (R00858, EC 1.8.1.2). Catalysed by sulfite reductase (NADPH) flavoprotein alpha-component: AQ610_24535; sulfite reductase (NADPH) hemoprotein beta-component: AQ610_14355.

[Reaction sequence 48]
1) Glycine + Lipoylprotein <=> [Protein]-S8-aminomethyldihydrolipoyllysine + CO2 (R03425, EC 1.4.4.2). Catalysed by glycine cleavage system P protein (glycine dehydrogenase): AQ610_00770.
2) [Protein]-S8-aminomethyldihydrolipoyllysine + Tetrahydrofolate <=> Dihydrolipoylprotein + 5,10-Methylenetetrahydrofolate + Ammonia (R04125, EC 2.1.2.10). Catalysed by glycine cleavage system T protein (aminomethyltransferase): AQ610_00780.
3) Dihydrolipoylprotein <=> Lipoylprotein. Dihydrolipoylprotein + NAD+ <=> Lipoylprotein + NADH + H+ (R03815, EC 1.8.1.4). Catalysed by dihydrolipoyl dehydrogenase: AQ610_06795, AQ610_10715, AQ610_31275.
4) From the substrate of step 2: Glycine + Tetrahydrofolate <=> Ammonia + 5,10-Methylenetetrahydrofolate. Glycine + Tetrahydrofolate + NAD+ <=> 5,10-Methylenetetrahydrofolate + Ammonia + CO2 + NADH + H+ (R01221, EC 1.4.1.27). Catalysed by glycine cleavage system P protein (glycine dehydrogenase): AQ610_00770; dihydrolipoyl dehydrogenase: AQ610_06795, AQ610_10715, AQ610_31275; glycine cleavage system T protein (aminomethyltransferase): AQ610_00780; glycine cleavage system H protein: AQ610_00775.

[Reaction sequence 49]
1) Catechol <=> cis,cis-Muconate. Catechol + Oxygen <=> cis,cis-Muconate (R00817, EC 1.13.11.1). Catalysed by catechol 1,2-dioxygenase: AQ610_29920.
2) cis,cis-Muconate <=> (S)-5-Oxo-2,5-dihydrofuran-2-acetate (R06989, EC 5.5.1.1). Catalysed by muconate cycloisomerase: AQ610_29915.
3) (S)-5-Oxo-2,5-dihydrofuran-2-acetate <=> 2-Oxo-2,3-dihydrofuran-5-acetate (R06990, EC 5.3.3.4). Catalysed by muconolactone D-isomerase: AQ610_29930.
4) 2-Oxo-2,3-dihydrofuran-5-acetate <=> 3-Oxoadipate. 2-Oxo-2,3-dihydrofuran-5-acetate + H2O <=> 3-Oxoadipate (R02991, EC 3.1.1.24). Catalysed by 3-oxoadipate enol-lactonase: AQ610_19735.

[Reaction sequence 50]
1) 3-Methyl-2-oxobutanoic acid + Acetyl-CoA <=> alpha-Isopropylmalate. alpha-Isopropylmalate + CoA <=> Acetyl-CoA + 3-Methyl-2-oxobutanoic acid + H2O (R01213, EC 2.3.3.13). Catalysed by 2-isopropylmalate synthase: AQ610_13160, AQ610_16225.
2) alpha-Isopropylmalate => (2R,3S)-3-Isopropylmalate. alpha-Isopropylmalate <=> 2-Isopropylmaleate + H2O (R03968, EC 4.2.1.33). Catalysed by 3-isopropylmalate/(R)-2-methylmalate dehydratase large subunit: AQ610_22100; 3-isopropylmalate/(R)-2-methylmalate dehydratase small subunit: AQ610_22110. Then: (2R,3S)-3-Isopropylmalate <=> 2-Isopropylmaleate + H2O (R04001, EC 4.2.1.33). Catalysed by 3-isopropylmalate/(R)-2-methylmalate dehydratase large subunit: AQ610_22100; 3-isopropylmalate/(R)-2-methylmalate dehydratase small subunit: AQ610_22110.
3) (2R,3S)-3-Isopropylmalate <=> 4-Methyl-2-oxopentanoate. (2R,3S)-3-Isopropylmalate + NAD+ <=> (2S)-2-Isopropyl-3-oxosuccinate + NADH + H+ (R04426, EC 1.1.1.85). Catalysed by 3-isopropylmalate dehydrogenase: AQ610_22115. Then: 4-Methyl-2-oxopentanoate + CO2 <=> (2S)-2-Isopropyl-3-oxosuccinate (R01652). Non-enzymatic.

[Reaction sequence 51 (genes listed for only part of it)]
1) Acetyl-CoA <=> Malonyl-CoA. ATP + Acetyl-CoA + HCO3- <=> ADP + Orthophosphate + Malonyl-CoA (R00742, EC 6.4.1.2). Catalysed by acetyl-CoA carboxylase, biotin carboxylase subunit: AQ610_02990; acetyl-CoA carboxylase carboxyl transferase subunit alpha: AQ610_07085, AQ610_26990; acetyl-CoA carboxylase carboxyl transferase subunit beta: AQ610_22160; acetyl-CoA carboxylase biotin carboxyl carrier protein: AQ610_02995.
2) Malonyl-CoA <=> Malonyl-[acyl-carrier protein]. Malonyl-CoA + Acyl-carrier protein <=> CoA + Malonyl-[acyl-carrier protein] (R01626, EC 2.3.1.39). Catalysed by [acyl-carrier-protein] S-malonyltransferase: AQ610_06050, AQ610_11885.
3) From the substrate of step 1: Acetyl-CoA <=> Acetyl-[acyl-carrier protein]. Reaction R01624. No gene is listed for this step.
4) Acetyl-[acyl-carrier protein] + Malonyl-[acyl-carrier protein] <=> Acetoacetyl-[acp]. Reaction R04355 (AQ610_06065), as in step 1 of reaction sequence 1.
* Alternative to steps 3-4: Acetyl-CoA + Malonyl-[acyl-carrier protein] <=> Acetoacetyl-[acp]. Acetyl-CoA + Malonyl-[acyl-carrier protein] <=> Acetoacetyl-[acp] + CoA + CO2 (R10707, EC 2.3.1.180). Catalysed by 3-oxoacyl-[acyl-carrier-protein] synthase III: AQ610_06045, AQ610_21730.

[Reaction sequence 52]
1) D-Glucose 1-phosphate <=> dTDP-glucose. dTTP + D-Glucose 1-phosphate <=> Diphosphate + dTDP-glucose (R02328, EC 2.7.7.24). Catalysed by glucose-1-phosphate thymidylyltransferase: AQ610_04460.
2) dTDP-glucose <=> dTDP-4-oxo-6-deoxy-D-glucose. dTDP-glucose <=> dTDP-4-oxo-6-deoxy-D-glucose + H2O (R06513, EC 4.2.1.46). Catalysed by dTDP-glucose 4,6-dehydratase: AQ610_04455.
3) dTDP-4-oxo-6-deoxy-D-glucose <=> dTDP-4-dehydro-beta-L-rhamnose (R06514, EC 5.1.3.13). Catalysed by dTDP-4-dehydrorhamnose 3,5-epimerase: AQ610_04465.
4) dTDP-4-dehydro-beta-L-rhamnose <=> dTDP-L-rhamnose. dTDP-L-rhamnose + NADP+ <=> dTDP-4-dehydro-beta-L-rhamnose + NADPH + H+ (R02777, EC 1.1.1.133). Catalysed by dTDP-4-dehydrorhamnose reductase: AQ610_04470.

[Reaction sequence 53]
1) Octanoyl-[acp] <=> [Lipoyl-carrier protein E2]-N6-octanoyl-L-lysine. Octanoyl-[acp] + Lipoyl-carrier protein E2 <=> [Lipoyl-carrier protein E2]-N6-octanoyl-L-lysine + Acyl-carrier protein (R12427, EC 2.3.1.181). Catalysed by lipoyl(octanoyl) transferase: AQ610_16625.
2) [Lipoyl-carrier protein E2]-N6-octanoyl-L-lysine <=> Enzyme N6-(dihydrolipoyl)lysine. [Lipoyl-carrier protein E2]-N6-octanoyl-L-lysine + [Fe-S] cluster scaffold protein carrying a [4Fe-4S]2+ cluster + 2 S-Adenosyl-L-methionine + 2 Reduced [2Fe-2S] ferredoxin + 8 H+ <=> Enzyme N6-(dihydrolipoyl)lysine + [Fe-S] cluster scaffold protein + 2 Hydrogen sulfide + 4 Fe2+ + 2 L-Methionine + 2 5'-Deoxyadenosine + 2 Oxidized [2Fe-2S] ferredoxin (R12423, EC 2.8.1.8). Catalysed by lipoyl synthase: AQ610_16620.
3) From the substrate of step 1: Octanoyl-[acp] <=> [Glycine cleavage system H]-N6-octanoyl-L-lysine. Octanoyl-[acp] + Glycine cleavage system H <=> [Glycine cleavage system H]-N6-octanoyl-L-lysine + Acyl-carrier protein (R12428, EC 2.3.1.181). Catalysed by lipoyl(octanoyl) transferase: AQ610_16625.
4) [Glycine cleavage system H]-N6-octanoyl-L-lysine <=> Dihydrolipoylprotein. [Glycine cleavage system H]-N6-octanoyl-L-lysine + [Fe-S] cluster scaffold protein carrying a [4Fe-4S]2+ cluster + 2 S-Adenosyl-L-methionine + 2 Reduced [2Fe-2S] ferredoxin + 8 H+ <=> Dihydrolipoylprotein + [Fe-S] cluster scaffold protein + 2 Hydrogen sulfide + 4 Fe2+ + 2 L-Methionine + 2 5'-Deoxyadenosine + 2 Oxidized [2Fe-2S] ferredoxin (R12424, EC 2.8.1.8). Catalysed by lipoyl synthase: AQ610_16620.

[Reaction sequence 54]
1) Hydroxyproline <=> cis-4-Hydroxy-D-proline (R03296, EC 5.1.1.8). Catalysed by 4-hydroxyproline epimerase: AQ610_21240.
2) cis-4-Hydroxy-D-proline <=> 1-Pyrroline-4-hydroxy-2-carboxylate. cis-4-Hydroxy-D-proline + Acceptor <=> 1-Pyrroline-4-hydroxy-2-carboxylate + Reduced acceptor (R11428, EC 1.5.99.-). Catalysed by D-hydroxyproline dehydrogenase subunit beta: AQ610_21245; D-hydroxyproline dehydrogenase subunit alpha: AQ610_21255; D-hydroxyproline dehydrogenase subunit gamma: AQ610_19135, AQ610_21250.
3) 1-Pyrroline-4-hydroxy-2-carboxylate <=> 2,5-Dioxopentanoate. 1-Pyrroline-4-hydroxy-2-carboxylate + H2O <=> 2,5-Dioxopentanoate + Ammonia (R02280, EC 3.5.4.22). Catalysed by 1-pyrroline-4-hydroxy-2-carboxylate deaminase: AQ610_21235.
4) 2,5-Dioxopentanoate <=> 2-Oxoglutarate. 2,5-Dioxopentanoate + NADP+ + H2O <=> 2-Oxoglutarate + NADPH + H+ (R00264, EC 1.2.1.26, 1.2.1.3). Catalysed by aldehyde dehydrogenase (NAD+): AQ610_08745, AQ610_14060; 2,5-dioxopentanoate dehydrogenase: AQ610_17710, AQ610_19675, AQ610_21225, AQ610_26815.

[Reaction sequence 55]
1) GMP <=> Guanosine. GMP + H2O <=> Guanosine + Orthophosphate (R01227, EC 3.1.3.5). Catalysed by 5'/3'-nucleotidase: AQ610_08415.
2) Guanosine <=> Guanine. Guanosine + Orthophosphate <=> Guanine + alpha-D-Ribose 1-phosphate (R02147, EC 2.4.2.1). Catalysed by purine-nucleoside/S-methyl-5'-thioadenosine phosphorylase / adenosine deaminase: AQ610_08580.
3) Guanine <=> Xanthine. Guanine + H2O <=> Xanthine + Ammonia (R01676, EC 3.5.4.3). Catalysed by guanine deaminase: AQ610_05215.
4) Xanthine <=> Urate. Reaction R02103 (AQ610_04260, AQ610_04265), as in step 1 of reaction sequence 29.

[Reaction sequence 56]
1) 5-(2-Hydroxyethyl)-4-methylthiazole <=> 4-Methyl-5-(2-phosphooxyethyl)thiazole. ATP + 5-(2-Hydroxyethyl)-4-methylthiazole <=> ADP + 4-Methyl-5-(2-phosphooxyethyl)thiazole (R04448, EC 2.7.1.50). Catalysed by hydroxyethylthiazole kinase: AQ610_24955.
2) New starting compound: 4-Amino-5-hydroxymethyl-2-methylpyrimidine <=> 4-Amino-2-methyl-5-(phosphooxymethyl)pyrimidine. ATP + 4-Amino-5-hydroxymethyl-2-methylpyrimidine <=> ADP + 4-Amino-2-methyl-5-(phosphooxymethyl)pyrimidine (R03471, EC 2.7.1.49). Catalysed by hydroxymethylpyrimidine/phosphomethylpyrimidine kinase: AQ610_04405, AQ610_07310, AQ610_25125.
3) 4-Amino-2-methyl-5-(phosphooxymethyl)pyrimidine <=> 4-Amino-5-hydroxymethyl-2-methylpyrimidine diphosphate. ATP + 4-Amino-2-methyl-5-(phosphooxymethyl)pyrimidine <=> ADP + 4-Amino-5-hydroxymethyl-2-methylpyrimidine diphosphate (R04509, EC 2.7.4.7). Catalysed by hydroxymethylpyrimidine/phosphomethylpyrimidine kinase: AQ610_04405, AQ610_07310, AQ610_25125.
4) 4-Amino-5-hydroxymethyl-2-methylpyrimidine diphosphate + 4-Methyl-5-(2-phosphooxyethyl)thiazole <=> Thiamin monophosphate. 4-Amino-5-hydroxymethyl-2-methylpyrimidine diphosphate + 4-Methyl-5-(2-phosphooxyethyl)thiazole <=> Diphosphate + Thiamin monophosphate (R03223, EC 2.5.1.3). Catalysed by thiamine-phosphate pyrophosphorylase: AQ610_01880.

[Reaction sequence 57]
1) 1,6-Anhydro-N-acetyl-beta-muramate <=> N-Acetylmuramic acid 6-phosphate. ATP + 1,6-Anhydro-N-acetyl-beta-muramate + H2O <=> ADP + N-Acetylmuramic acid 6-phosphate (R12755, EC 2.7.1.170). Catalysed by anhydro-N-acetylmuramic acid kinase: AQ610_03370.
2) N-Acetylmuramic acid 6-phosphate <=> N-Acetylmuramate. N-Acetylmuramic acid 6-phosphate + H2O <=> N-Acetylmuramate + Orthophosphate (R11785, EC 3.1.3.105). Catalysed by N-acetyl-D-muramate 6-phosphate phosphatase: AQ610_05535.
3) N-Acetylmuramate <=> N-Acetylmuramic acid alpha-1-phosphate. N-Acetylmuramate + ATP <=> N-Acetylmuramic acid alpha-1-phosphate + ADP (R11024, EC 2.7.1.221). Catalysed by N-acetylmuramate 1-kinase: AQ610_15685.
4) N-Acetylmuramic acid alpha-1-phosphate <=> UDP-N-acetylmuramate. N-Acetylmuramic acid alpha-1-phosphate + UTP <=> UDP-N-acetylmuramate + Diphosphate (R11025, EC 2.7.7.99). Catalysed by N-acetyl-alpha-D-muramate 1-phosphate uridylyltransferase: AQ610_15690.

[Reaction sequence 58]
1) 3-Phospho-D-glycerate <=> 3-Phosphonooxypyruvate. 3-Phospho-D-glycerate + NAD+ <=> 3-Phosphonooxypyruvate + NADH + H+ (R01513, EC 1.1.1.95). Catalysed by D-3-phosphoglycerate dehydrogenase / 2-oxoglutarate reductase: AQ610_12875, AQ610_18035, AQ610_18885.
2) 3-Phosphonooxypyruvate <=> O-Phospho-L-serine. O-Phospho-L-serine + 2-Oxoglutarate <=> 3-Phosphonooxypyruvate + L-Glutamate (R04173, EC 2.6.1.52). Catalysed by phosphoserine aminotransferase: AQ610_05560.
3) O-Phospho-L-serine <=> L-Serine. O-Phospho-L-serine + H2O <=> L-Serine + Orthophosphate (R00582, EC 3.1.3.3). Catalysed by phosphoserine phosphatase: AQ610_08635.

[Reaction sequence 59]
1) Chorismate <=> Prephenate (R01715, EC 5.4.99.5). Catalysed by chorismate mutase: AQ610_05150; chorismate mutase / prephenate dehydratase: AQ610_05565.
2) Prephenate <=> Phenylpyruvate. Prephenate <=> Phenylpyruvate + H2O + CO2 (R01373, EC 4.2.1.51, 4.2.1.91). Catalysed by cyclohexadienyl dehydratase: AQ610_00610; chorismate mutase / prephenate dehydratase: AQ610_05565.
3) Phenylpyruvate <=> L-Phenylalanine. L-Phenylalanine + 2-Oxoglutarate <=> Phenylpyruvate + L-Glutamate (R00694, EC 2.6.1.57, 2.6.1.9). Catalysed by histidinol-phosphate aminotransferase: AQ610_01945, AQ610_16175, AQ610_19190; aromatic-amino-acid transaminase: AQ610_21405, AQ610_26670.

[Reaction sequence 60]
1) L-Glutamate <=> L-Glutamyl 5-phosphate. ATP + L-Glutamate <=> ADP + L-Glutamyl 5-phosphate (R00239, EC 2.7.2.11). Catalysed by glutamate 5-kinase: AQ610_02900.
2) L-Glutamyl 5-phosphate <=> L-Glutamate 5-semialdehyde. L-Glutamate 5-semialdehyde + Orthophosphate + NADP+ <=> L-Glutamyl 5-phosphate + NADPH + H+ (R03313, EC 1.2.1.41). Catalysed by glutamate-5-semialdehyde dehydrogenase: AQ610_03235.
3) L-Glutamate 5-semialdehyde <=> (S)-1-Pyrroline-5-carboxylate. L-Glutamate 5-semialdehyde <=> (S)-1-Pyrroline-5-carboxylate + H2O (R03314). Non-enzymatic.
4) (S)-1-Pyrroline-5-carboxylate <=> L-Proline. L-Proline + NADP+ <=> (S)-1-Pyrroline-5-carboxylate + NADPH + H+ (R01251, EC 1.5.1.2). Catalysed by pyrroline-5-carboxylate reductase: AQ610_03665.

[Reaction sequence 61]
1) Triacylglycerol <=> 1,2-Diacyl-sn-glycerol. Triacylglycerol + H2O <=> 1,2-Diacyl-sn-glycerol + Fatty acid (R02250, EC 3.1.1.3). Catalysed by triacylglycerol lipase: AQ610_21950, AQ610_31535.
2) 1,2-Diacyl-sn-glycerol <=> 1-Acylglycerol. 1,2-Diacyl-sn-glycerol + H2O <=> 1-Acylglycerol + Fatty acid (R02687, EC 3.1.1.3). Catalysed by triacylglycerol lipase: AQ610_21950, AQ610_31535.
3) 1-Acylglycerol <=> Glycerol. 1-Acylglycerol + H2O <=> Glycerol + Fatty acid (R01351, EC 3.1.1.23). Catalysed by acylglycerol lipase: AQ610_05635.

[Reaction sequence 62]
1) alpha-D-Glucose <=> alpha-D-Glucose 6-phosphate. Reaction R01786 (AQ610_04920), as in step 1 of reaction sequence 9.
2) alpha-D-Glucose 6-phosphate <=> D-Glucose 1-phosphate. D-Glucose 1-phosphate <=> alpha-D-Glucose 6-phosphate (R00959, EC 5.4.2.2). Catalysed by phosphomannomutase / phosphoglucomutase: AQ610_04565.
3) D-Glucose 1-phosphate <=> UDP-glucose. UTP + D-Glucose 1-phosphate <=> Diphosphate + UDP-glucose (R00289, EC 2.7.7.9). Catalysed by UTP--glucose-1-phosphate uridylyltransferase: AQ610_04050, AQ610_11060, AQ610_22235, AQ610_24605.

[Reaction sequence 63]
1) Choline <=> Betaine aldehyde. Choline + Acceptor <=> Betaine aldehyde + Reduced acceptor (R01025, EC 1.1.99.1). Catalysed by choline dehydrogenase: AQ610_23930.
2) Betaine aldehyde <=> Betaine. Betaine aldehyde + NAD+ + H2O <=> Betaine + NADH + 2 H+ (R02565, EC 1.2.1.8). Catalysed by betaine-aldehyde dehydrogenase: AQ610_23935. Alternatively: Betaine aldehyde + NADP+ + H2O <=> Betaine + NADPH + 2 H+ (R02566, EC 1.2.1.8). Catalysed by betaine-aldehyde dehydrogenase: AQ610_23935.

[Reaction sequence 64]
1) Nitrate <=> Nitrite. Nitrite + Acceptor + H2O <=> Nitrate + Reduced acceptor (R00798, EC 1.7.99.-). Catalysed by nitrate reductase / nitrite oxidoreductase, alpha subunit: narZ (AQ610_06740), narZ (AQ610_24850); nitrate reductase / nitrite oxidoreductase, beta subunit: narH (AQ610_06735), narH (AQ610_24855); assimilatory nitrate reductase catalytic subunit: AQ610_16215; nitrate reductase gamma subunit: AQ610_06725, AQ610_24865.
2) Nitrite <=> Ammonia. Ammonia + 3 NAD+ + 2 H2O <=> Nitrite + 3 NADH + 3 H+ (R00787, EC 1.7.1.15, 1.7.1.4). Catalysed by nitrite reductase (NADH) large subunit: AQ610_24525; nitrite reductase (NADH) small subunit: AQ610_24530; nitrite reductase [NAD(P)H] small subunit: AQ610_16210; nitrite reductase [NAD(P)H] large subunit: AQ610_16205. Alternatively: Ammonia + 3 NADP+ + 2 H2O <=> Nitrite + 3 NADPH + 3 H+ (R00789, EC 1.7.1.4). Catalysed by nitrite reductase [NAD(P)H] small subunit: AQ610_16210; nitrite reductase [NAD(P)H] large subunit: AQ610_16205.

[Reaction sequence 65]
1) Phosphatidylethanolamine <=> Phosphatidyl-N-methylethanolamine. S-Adenosyl-L-methionine + Phosphatidylethanolamine <=> S-Adenosyl-L-homocysteine + Phosphatidyl-N-methylethanolamine (R02056, EC 2.1.1.17). Catalysed by phosphatidylethanolamine/phosphatidyl-N-methylethanolamine N-methyltransferase: AQ610_05295.
2) Phosphatidyl-N-methylethanolamine <=> Phosphatidyl-N-dimethylethanolamine. S-Adenosyl-L-methionine + Phosphatidyl-N-methylethanolamine <=> S-Adenosyl-L-homocysteine + Phosphatidyl-N-dimethylethanolamine (R03424, EC 2.1.1.71). Catalysed by phosphatidylethanolamine/phosphatidyl-N-methylethanolamine N-methyltransferase: AQ610_05295.
3) Phosphatidyl-N-dimethylethanolamine <=> Phosphatidylcholine. S-Adenosyl-L-methionine + Phosphatidyl-N-dimethylethanolamine <=> S-Adenosyl-L-homocysteine + Phosphatidylcholine (R01320, EC 2.1.1.71). Catalysed by phosphatidylethanolamine/phosphatidyl-N-methylethanolamine N-methyltransferase: AQ610_05295.

[Reaction sequence 66]
1) Phosphatidate <=> CDP-diacylglycerol. CTP + Phosphatidate <=> Diphosphate + CDP-diacylglycerol (R01799, EC 2.7.7.41). Catalysed by phosphatidate cytidylyltransferase: AQ610_07440.
2) CDP-diacylglycerol <=> Phosphatidylserine. CDP-diacylglycerol + L-Serine <=> CMP + Phosphatidylserine (R01800, EC 2.7.8.8). Catalysed by CDP-diacylglycerol---serine O-phosphatidyltransferase: AQ610_13165.
3) Phosphatidylserine <=> Phosphatidylethanolamine. Phosphatidylserine <=> Phosphatidylethanolamine + CO2 (R02055, EC 4.1.1.65). Catalysed by phosphatidylserine decarboxylase: AQ610_13170.

[Reaction sequence 67]
1) Carbamoyl phosphate + L-Ornithine <=> L-Citrulline. Carbamoyl phosphate + L-Ornithine <=> Orthophosphate + L-Citrulline (R01398, EC 2.1.3.3). Catalysed by ornithine carbamoyltransferase: AQ610_09780, AQ610_14765.
2) L-Citrulline + L-Aspartate <=> N-(L-Arginino)succinate. ATP + L-Citrulline + L-Aspartate <=> AMP + Diphosphate + N-(L-Arginino)succinate (R01954, EC 6.3.4.5). Catalysed by argininosuccinate synthase: AQ610_17165.
3) N-(L-Arginino)succinate <=> L-Arginine + Fumarate. N-(L-Arginino)succinate <=> Fumarate + L-Arginine (R01086, EC 4.3.2.1). Catalysed by argininosuccinate lyase: AQ610_14105, AQ610_19330.

[Reaction sequence 68]
1) D-Fructose 6-phosphate <=> D-Mannose 6-phosphate. D-Mannose 6-phosphate <=> D-Fructose 6-phosphate (R00772, EC 5.3.1.8). Catalysed by mannose-1-phosphate guanylyltransferase / mannose-6-phosphate isomerase: AQ610_03850, AQ610_15945, AQ610_29625.
2) D-Mannose 6-phosphate <=> D-Mannose 1-phosphate (R01818, EC 5.4.2.8). Catalysed by phosphomannomutase / phosphoglucomutase: AQ610_04565.
3) D-Mannose 1-phosphate <=> GDP-mannose. GTP + D-Mannose 1-phosphate <=> Diphosphate + GDP-mannose (R00885, EC 2.7.7.13). Catalysed by mannose-1-phosphate guanylyltransferase / mannose-6-phosphate isomerase: AQ610_03850, AQ610_15945, AQ610_29625.

[Reaction sequence 69]
1) GDP-mannose <=> GDP-4-dehydro-6-deoxy-D-mannose. GDP-mannose <=> GDP-4-dehydro-6-deoxy-D-mannose + H2O (R00888, EC 4.2.1.47). Catalysed by GDPmannose 4,6-dehydratase: AQ610_03885, AQ610_22200.
2) GDP-4-dehydro-6-deoxy-D-mannose <=> GDP-6-deoxy-D-talose. GDP-6-deoxy-D-talose + NAD+ <=> GDP-4-dehydro-6-deoxy-D-mannose + NADH + H+ (R03396, EC 1.1.1.135). Catalysed by GDP-6-deoxy-D-talose 4-dehydrogenase: AQ610_03890, AQ610_22195. Alternatively: GDP-6-deoxy-D-talose + NADP+ <=> GDP-4-dehydro-6-deoxy-D-mannose + NADPH + H+ (R03398, EC 1.1.1.135). Catalysed by GDP-6-deoxy-D-talose 4-dehydrogenase: AQ610_03890, AQ610_22195.

[Reaction sequence 70]
1) L-Serine <=> O-Acetyl-L-serine. L-Serine + Acetyl-CoA <=> O-Acetyl-L-serine + CoA (R00586, EC 2.3.1.30). Catalysed by serine O-acetyltransferase: AQ610_07050, AQ610_19695, AQ610_23985.
2) O-Acetyl-L-serine + Hydrogen sulfide <=> L-Cysteine. O-Acetyl-L-serine + Hydrogen sulfide <=> L-Cysteine + Acetate (R00897, EC 2.5.1.47). Catalysed by cysteine synthase: AQ610_25460, AQ610_28805.

[Reaction sequence 71]
1) L-Glutamate <=> gamma-L-Glutamyl-L-cysteine. ATP + L-Glutamate + L-Cysteine <=> ADP + Orthophosphate + gamma-L-Glutamyl-L-cysteine (R00894, EC 6.3.2.2). Catalysed by glutamate---cysteine ligase: AQ610_16505, AQ610_18145; glutamate---cysteine ligase / carboxylate-amine ligase: AQ610_00405.
2) gamma-L-Glutamyl-L-cysteine <=> Glutathione. ATP + gamma-L-Glutamyl-L-cysteine + Glycine <=> ADP + Orthophosphate + Glutathione (R00497, EC 6.3.2.3). Catalysed by glutathione synthase: AQ610_16500.

[Reaction sequence 72]
1) Anthranilate <=> Catechol. Anthranilate + Oxygen + NADH + H+ <=> Catechol + Ammonia + CO2 + NAD+ (R00823, EC 1.14.12.1). Catalysed by anthranilate 1,2-dioxygenase large subunit: AQ610_29900; anthranilate 1,2-dioxygenase small subunit: AQ610_29895; anthranilate 1,2-dioxygenase ferredoxin component: AQ610_29890; anthranilate 1,2-dioxygenase ferredoxin reductase component: AQ610_29885. Alternatively: Anthranilate + Oxygen + NADPH + H+ <=> Catechol + Ammonia + CO2 + NADP+ (R00825, EC 1.14.12.1). Catalysed by anthranilate 1,2-dioxygenase large subunit: AQ610_29900; anthranilate 1,2-dioxygenase small subunit: AQ610_29895; anthranilate 1,2-dioxygenase ferredoxin component: AQ610_29890; anthranilate 1,2-dioxygenase ferredoxin reductase component: AQ610_29885.

[Reaction sequence 73]
1) Acetyl-CoA <=> Acetyl phosphate. Acetyl-CoA + Orthophosphate <=> CoA + Acetyl phosphate (R00230, EC 2.3.1.8). Catalysed by phosphate acetyltransferase: AQ610_30215.
2) Acetyl phosphate <=> Acetate. ATP + Acetate <=> ADP + Acetyl phosphate (R00315, EC 2.7.2.1). Catalysed by acetate kinase: AQ610_30220.

[Reaction sequence 74]
1) L-Proline <=> (S)-1-Pyrroline-5-carboxylate. L-Proline + Quinone <=> (S)-1-Pyrroline-5-carboxylate + Hydroquinone (R01253, EC 1.5.5.2). Catalysed by RHH-type transcriptional regulator, proline utilization regulon repressor / proline dehydrogenase / delta 1-pyrroline-5-carboxylate dehydrogenase: putA (AQ610_00625).
2) (S)-1-Pyrroline-5-carboxylate <=> L-Glutamate 5-semialdehyde. L-Glutamate 5-semialdehyde <=> (S)-1-Pyrroline-5-carboxylate + H2O (R03314). Non-enzymatic.
3) L-Glutamate 5-semialdehyde <=> L-Glutamate. L-Glutamate 5-semialdehyde + NADP+ + H2O <=> L-Glutamate + NADPH + H+ (R13148, EC 1.2.1.88). Catalysed by RHH-type transcriptional regulator, proline utilization regulon repressor / proline dehydrogenase / delta 1-pyrroline-5-carboxylate dehydrogenase: putA.

[Reaction sequence 75 (genes listed for only part of it)]
1) Uroporphyrinogen III <=> Precorrin 2. 2 S-Adenosyl-L-methionine + Uroporphyrinogen III <=> 2 S-Adenosyl-L-homocysteine + Precorrin 2 (R03194, EC 2.1.1.107). Catalysed by uroporphyrin-III C-methyltransferase: AQ610_14330, AQ610_24515; uroporphyrinogen III methyltransferase / synthase: AQ610_14080.
2) Precorrin 2 <=> Sirohydrochlorin. Reaction R03947. No gene is listed for this step.
3) Sirohydrochlorin <=> Cobalt-sirohydrochlorin. Sirohydrochlorin + Cobalt ion <=> Cobalt-sirohydrochlorin + 2 H+ (R05807, EC 4.99.1.3). Catalysed by sirohydrochlorin cobaltochelatase: AQ610_14325.
4) Cobalt-sirohydrochlorin <=> Cobalt-factor III. Cobalt-sirohydrochlorin + S-Adenosyl-L-methionine <=> Cobalt-factor III + S-Adenosyl-L-homocysteine (R05808, EC 2.1.1.151). Catalysed by precorrin-2/cobalt-factor-2 C20-methyltransferase: AQ610_09905.
5) Cobalt-factor III <=> Cobalt-precorrin 4. S-Adenosyl-L-methionine + Cobalt-factor III + Reduced acceptor <=> S-Adenosyl-L-homocysteine + Cobalt-precorrin 4 + Acceptor (R11580, EC 2.1.1.272). Catalysed by cobalt-precorrin 5A hydrolase / cobalt-factor III methyltransferase / precorrin-3B C17-methyltransferase: AQ610_09910.
6) Cobalt-precorrin 4 <=> Cobalt-precorrin 5A. Cobalt-precorrin 4 + S-Adenosyl-L-methionine <=> Cobalt-precorrin 5A + S-Adenosyl-L-homocysteine (R05810, EC 2.1.1.271). Catalysed by precorrin-4/cobalt-precorrin-4 C11-methyltransferase: AQ610_09875.

Name of this pathway: Metabolic pathways - Burkholderia humptydooensis MSMB43
KEGG pathway bud01100
